A KEGG organism pathway
Organism: Prosthecochloris sp. SCSIO W1103 (Prokaryotes > Bacteria > Chlorobiota > Prosthecochloris)
Genes are placed on KEGG's reference pathway by orthology. The organism may not use every step.
Only part of this genome's gene assignments is listed here.

Reaction sequence 1 (genes listed for only part of it):
1) L-Aspartate => 4-Phospho-L-aspartate. ATP + L-Aspartate <=> ADP + 4-Phospho-L-aspartate (R00480, EC 2.7.2.4). Catalysed by aspartate kinase: lysC (OO005_12495); bifunctional aspartokinase / homoserine dehydrogenase 1: thrA (OO005_11890).
2) 4-Phospho-L-aspartate => L-Aspartate 4-semialdehyde. L-Aspartate 4-semialdehyde + Orthophosphate + NADP+ <=> 4-Phospho-L-aspartate + NADPH + H+ (R02291, EC 1.2.1.11). Catalysed by aspartate-semialdehyde dehydrogenase: OO005_01990.
3) L-Aspartate 4-semialdehyde => (2S,4S)-4-Hydroxy-2,3,4,5-tetrahydrodipicolinate. L-Aspartate 4-semialdehyde + Pyruvate <=> (2S,4S)-4-Hydroxy-2,3,4,5-tetrahydrodipicolinate + H2O (R10147, EC 4.3.3.7). Catalysed by 4-hydroxy-tetrahydrodipicolinate synthase: dapA (OO005_09895).
4) (2S,4S)-4-Hydroxy-2,3,4,5-tetrahydrodipicolinate => 2,3,4,5-Tetrahydrodipicolinate. 2,3,4,5-Tetrahydrodipicolinate + NAD+ + H2O <=> (2S,4S)-4-Hydroxy-2,3,4,5-tetrahydrodipicolinate + NADH + H+ (R04198, EC 1.17.1.8). Catalysed by 4-hydroxy-tetrahydrodipicolinate reductase: dapB (OO005_02175). Alternatively: 2,3,4,5-Tetrahydrodipicolinate + NADP+ + H2O <=> (2S,4S)-4-Hydroxy-2,3,4,5-tetrahydrodipicolinate + NADPH + H+ (R04199, EC 1.17.1.8). Catalysed by 4-hydroxy-tetrahydrodipicolinate reductase: dapB.
5) 2,3,4,5-Tetrahydrodipicolinate => N-Succinyl-2-L-amino-6-oxoheptanedioate. Succinyl-CoA + 2,3,4,5-Tetrahydrodipicolinate + H2O <=> CoA + N-Succinyl-2-L-amino-6-oxoheptanedioate (R04365, EC 2.3.1.117). Catalysed by 2,3,4,5-tetrahydropyridine-2,6-dicarboxylate N-succinyltransferase: OO005_00100.
6) N-Succinyl-2-L-amino-6-oxoheptanedioate <=> N-Succinyl-LL-2,6-diaminoheptanedioate. N-Succinyl-LL-2,6-diaminoheptanedioate + 2-Oxoglutarate <=> N-Succinyl-2-L-amino-6-oxoheptanedioate + L-Glutamate (R04475, EC 2.6.1.17). Catalysed by acetylornithine/N-succinyldiaminopimelate aminotransferase: OO005_09045.
7) N-Succinyl-LL-2,6-diaminoheptanedioate => LL-2,6-Diaminoheptanedioate. Reaction R02734.
8) LL-2,6-Diaminoheptanedioate <=> meso-2,6-Diaminoheptanedioate (R02735, EC 5.1.1.7). Catalysed by diaminopimelate epimerase: dapF (OO005_11825).
9) meso-2,6-Diaminoheptanedioate => L-Lysine. meso-2,6-Diaminoheptanedioate <=> L-Lysine + CO2 (R00451, EC 4.1.1.20). Catalysed by diaminopimelate decarboxylase: lysA (OO005_07980).

Further reactions:
- L-Homoserine <=> L-Aspartate 4-semialdehyde. L-Homoserine + NAD+ <=> L-Aspartate 4-semialdehyde + NADH + H+ (R01773, EC 1.1.1.3). Catalysed by bifunctional aspartokinase / homoserine dehydrogenase 1: thrA.
- L-Homoserine <=> L-Aspartate 4-semialdehyde. L-Homoserine + NADP+ <=> L-Aspartate 4-semialdehyde + NADPH + H+ (R01775, EC 1.1.1.3). Catalysed by bifunctional aspartokinase / homoserine dehydrogenase 1: thrA.

The pathway described above: Lysine biosynthesis - Prosthecochloris sp. SCSIO W1103
KEGG pathway proi00300
Class: Metabolism > Amino acid metabolism
